Metabolic pathways - Catalinimonas niigatensis (part 3 of 3)
KEGG pathway cnq01100
Organism: Catalinimonas niigatensis (Prokaryotes > Bacteria > Bacteroidota > Catalinimonas)
Genes are placed on KEGG's reference pathway by orthology. The organism may not use every step.
Only part of this genome's gene assignments is listed here.

[Further reactions]
* Malonyl-[acyl-carrier protein] + Hexadecanoyl-[acp] <=> 3-Oxostearoyl-[acp]. Hexadecanoyl-[acp] + Malonyl-[acyl-carrier protein] <=> 3-Oxostearoyl-[acp] + Acyl-carrier protein + CO2 (R07762, EC 2.3.1.179). Catalysed by 3-oxoacyl-[acyl-carrier-protein] synthase II: fabF.
* CoA <=> Acyl-carrier protein. CoA + Apo-[acyl-carrier protein] <=> Adenosine 3',5'-bisphosphate + Acyl-carrier protein (R01625, EC 2.7.8.7). Catalysed by holo-[acyl-carrier protein] synthase: acpS (PZB72_19100).
* Propanoyl-CoA <=> Propanoyl phosphate. Propanoyl-CoA + Orthophosphate <=> Propanoyl phosphate + CoA (R00921, EC 2.3.1.8). Catalysed by phosphate acetyltransferase: pta.
* L-Glutamate <=> L-Glutamine. L-Glutamine + H2O <=> L-Glutamate + Ammonia (R00256, EC 3.5.1.2, 6.3.5.5). Catalysed by carbamoyl-phosphate synthase large subunit: carB; carbamoyl-phosphate synthase small subunit: carA; phosphoribosylformylglycinamidine synthase subunit PurQ / glutaminase: purQ.
* 2-Oxoglutaramate <=> 2-Oxoglutarate. 2-Oxoglutaramate + H2O <=> 2-Oxoglutarate + Ammonia (R00269, EC 3.5.1.3). Catalysed by omega-amidase: PZB72_15440.
* L-Glutamate <=> D-Glutamate (R00260, EC 5.1.1.3). Catalysed by glutamate racemase: murI (PZB72_20585).
* 2-Oxoglutarate <=> L-Glutamate. 2 L-Glutamate + NADP+ <=> L-Glutamine + 2-Oxoglutarate + NADPH + H+ (R00114, EC 1.4.1.13). Catalysed by glutamate synthase (NADPH) large chain: gltB.
* L-Glutamate <=> (S)-1-Pyrroline-5-carboxylate. (S)-1-Pyrroline-5-carboxylate + NAD+ + 2 H2O <=> L-Glutamate + NADH + H+ (R00707, EC 1.2.1.88). Catalysed by 1-pyrroline-5-carboxylate dehydrogenase: pruA.
* (4R)-4-Hydroxy-2-oxoglutarate <=> L-erythro-4-Hydroxyglutamate. L-erythro-4-Hydroxyglutamate + 2-Oxoglutarate <=> (4R)-4-Hydroxy-2-oxoglutarate + L-Glutamate (R05052, EC 2.6.1.1). Catalysed by aspartate aminotransferase: PZB72_14865.
* L-erythro-4-Hydroxyglutamate <=> L-1-Pyrroline-3-hydroxy-5-carboxylate. L-1-Pyrroline-3-hydroxy-5-carboxylate + NAD+ + 2 H2O <=> L-erythro-4-Hydroxyglutamate + NADH + H+ (R04444, EC 1.2.1.88). Catalysed by 1-pyrroline-5-carboxylate dehydrogenase: pruA.
* L-erythro-4-Hydroxyglutamate <=> L-1-Pyrroline-3-hydroxy-5-carboxylate. L-1-Pyrroline-3-hydroxy-5-carboxylate + NADP+ + 2 H2O <=> L-erythro-4-Hydroxyglutamate + NADPH + H+ (R04445, EC 1.2.1.88). Catalysed by 1-pyrroline-5-carboxylate dehydrogenase: pruA.
* L-erythro-4-Hydroxyglutamate <=> L-4-Hydroxyglutamate semialdehyde. L-erythro-4-Hydroxyglutamate + NADH + H+ <=> L-4-Hydroxyglutamate semialdehyde + NAD+ + H2O (R05051, EC 1.2.1.88). Catalysed by 1-pyrroline-5-carboxylate dehydrogenase: pruA.
* Hydroxypyruvate <=> 2-Hydroxy-3-oxopropanoate (R01394, EC 5.3.1.22). Catalysed by hydroxypyruvate isomerase: PZB72_19575.
* Acetate <=> Acetyl adenylate. ATP + Acetate <=> Diphosphate + Acetyl adenylate (R00316, EC 6.2.1.1). Catalysed by acetyl-CoA synthetase: acs, acsA.
* Acetyl adenylate <=> Acetyl-CoA. Acetyl adenylate + CoA <=> AMP + Acetyl-CoA (R00236, EC 6.2.1.1). Catalysed by acetyl-CoA synthetase: acs, acsA.
* Acetaldehyde <=> Acetate. Acetaldehyde + NADP+ + H2O <=> Acetate + NADPH + H+ (R00711, EC 1.2.1.-). Catalysed by aldehyde dehydrogenase: PZB72_23135.
* Phosphonoacetaldehyde <=> Phosphonoacetate. Phosphonoacetaldehyde + NAD+ + H2O <=> Phosphonoacetate + NADH + H+ (R04251, EC 1.2.1.-). Catalysed by phosphonoacetaldehyde dehydrogenase: phnY (PZB72_00345).
* Phosphonoacetate <=> Acetate. Phosphonoacetate + H2O <=> Acetate + Orthophosphate (R00318, EC 3.11.1.2). Catalysed by phosphonoacetate hydrolase: phnA (PZB72_00350).
* Acetyl phosphate <=> Acetate. Acetyl phosphate + H2O <=> Acetate + Orthophosphate (R00317, EC 3.6.1.7). Catalysed by acylphosphatase: PZB72_15830.
* Pyruvate <=> Acetyl-CoA. Pyruvate + CoA + NAD+ <=> Acetyl-CoA + CO2 + NADH + H+ (R00209, EC 1.2.1.104). Catalysed by pyruvate dehydrogenase E1 component subunit alpha: pdhA (PZB72_19435), pdhA (PZB72_24425); pyruvate dehydrogenase E1 component subunit beta: PZB72_24430; pyruvate dehydrogenase E1 component: aceE (PZB72_01535); dihydrolipoyl dehydrogenase: lpdA.
* L-Cysteate <=> 3-Sulfopyruvate. L-Cysteate + 2-Oxoglutarate <=> 3-Sulfopyruvate + L-Glutamate (R02433, EC 2.6.1.1). Catalysed by aspartate aminotransferase: PZB72_14865.
* D-Alanine <=> D-Alanyl-D-alanine. ATP + 2 D-Alanine <=> ADP + Orthophosphate + D-Alanyl-D-alanine (R01150, EC 6.3.2.4). Catalysed by D-alanine-D-alanine ligase: PZB72_03275.
* 3-Sulfinylpyruvate <=> 3-Sulfino-L-alanine. 3-Sulfino-L-alanine + 2-Oxoglutarate <=> 3-Sulfinylpyruvate + L-Glutamate (R02619, EC 2.6.1.1). Catalysed by aspartate aminotransferase: PZB72_14865.
* Mercaptopyruvate <=> L-Cysteine. L-Cysteine + 2-Oxoglutarate <=> Mercaptopyruvate + Glutamate (R00896, EC 2.6.1.1). Catalysed by aspartate aminotransferase: PZB72_14865.
* Phosphoenolpyruvate <=> Pyruvate. Nucleoside triphosphate + Pyruvate <=> NDP + Phosphoenolpyruvate (R02320, EC 2.7.1.40). Catalysed by pyruvate kinase: pyk.
* 2-Oxoglutarate <=> Succinyl-CoA. 2-Oxoglutarate + CoA + NAD+ <=> Succinyl-CoA + CO2 + NADH + H+ (R08549, EC 1.2.1.105). Catalysed by dihydrolipoyl dehydrogenase: lpdA.
* D-Glutamate <=> D-Glutamine. D-Glutamine + H2O <=> D-Glutamate + Ammonia (R01579, EC 3.5.1.2). Catalysed by phosphoribosylformylglycinamidine synthase subunit PurQ / glutaminase: purQ.
* Phenylpyruvate <=> 2-Hydroxyphenylacetate. Phenylpyruvate + Oxygen <=> 2-Hydroxyphenylacetate + CO2 (R01372, EC 1.13.11.27). Catalysed by 4-hydroxyphenylpyruvate dioxygenase: hppD.
* L-Phenylalanine <=> 2-Phenylacetamide. L-Phenylalanine + Oxygen <=> 2-Phenylacetamide + CO2 (R00698, EC 1.11.1.21). Catalysed by catalase-peroxidase: katG (PZB72_13705).
* 4-Coumaryl alcohol <=> p-Hydroxyphenyl lignin (R04007, EC 1.11.1.21). Catalysed by catalase-peroxidase: katG.
* Coniferyl alcohol <=> Guaiacyl lignin (R02596, EC 1.11.1.21). Catalysed by catalase-peroxidase: katG.
* Sinapyl alcohol <=> Syringyl lignin (R03919, EC 1.11.1.21). Catalysed by catalase-peroxidase: katG.
* Itaconate <=> Itaconyl-CoA. ATP + Itaconate + CoA <=> ADP + Orthophosphate + Itaconyl-CoA (R02404, EC 6.2.1.5). Catalysed by succinyl-CoA synthetase alpha subunit: sucD; succinyl-CoA synthetase beta subunit: sucC.
* Guanosine 3'-diphosphate 5'-triphosphate <=> Guanosine 3',5'-bis(diphosphate). Guanosine 3'-diphosphate 5'-triphosphate + H2O <=> Guanosine 3',5'-bis(diphosphate) + Orthophosphate (R03409, EC 3.6.1.11, 3.6.1.40). Catalysed by exopolyphosphatase / guanosine-5'-triphosphate,3'-diphosphate pyrophosphatase: PZB72_08815.
* GDP <=> GTP. GTP + Pyruvate <=> GDP + Phosphoenolpyruvate (R00430, EC 2.7.1.40). Catalysed by pyruvate kinase: pyk.
* Guanine <=> GMP. GMP + Diphosphate <=> Guanine + 5-Phospho-alpha-D-ribose 1-diphosphate (R01229, EC 2.4.2.8). Catalysed by hypoxanthine phosphoribosyltransferase: hpt (PZB72_25930).
* Xanthine <=> Xanthosine 5'-phosphate. Xanthosine 5'-phosphate + Diphosphate <=> Xanthine + 5-Phospho-alpha-D-ribose 1-diphosphate (R02142, EC 2.4.2.8). Catalysed by hypoxanthine phosphoribosyltransferase: hpt.
* Xanthosine 5'-phosphate <=> Xanthosine. Xanthosine 5'-phosphate + H2O <=> Xanthosine + Orthophosphate (R02719, EC 3.1.3.5). Catalysed by 5'/3'-nucleotidase: surE.
* Deoxyguanosine <=> dGMP. dGMP + H2O <=> Deoxyguanosine + Orthophosphate (R01968, EC 3.1.3.5). Catalysed by 5'/3'-nucleotidase: surE.
* Tetrahydrofolate <=> 10-Formyltetrahydrofolate. L-Methionyl-tRNA + 10-Formyltetrahydrofolate <=> Tetrahydrofolate + N-Formylmethionyl-tRNA (R03940, EC 2.1.2.9). Catalysed by methionyl-tRNA formyltransferase: fmt (PZB72_16385).
* dATP <=> dADP. dATP + Pyruvate <=> dADP + Phosphoenolpyruvate (R01138, EC 2.7.1.40). Catalysed by pyruvate kinase: pyk.
* dAMP <=> Deoxyadenosine. dAMP + H2O <=> Deoxyadenosine + Orthophosphate (R02088, EC 3.1.3.5). Catalysed by 5'/3'-nucleotidase: surE.
* IMP <=> Hypoxanthine. IMP + Diphosphate <=> Hypoxanthine + 5-Phospho-alpha-D-ribose 1-diphosphate (R01132, EC 2.4.2.8). Catalysed by hypoxanthine phosphoribosyltransferase: hpt.
* Dimethylallyl diphosphate <=> tRNA containing 6-isopentenyladenosine. Dimethylallyl diphosphate + tRNA adenine <=> Diphosphate + tRNA containing 6-isopentenyladenosine (R01122, EC 2.5.1.75). Catalysed by tRNA dimethylallyltransferase: miaA (PZB72_24730).
* 3-Methyl-2-oxobutanoic acid <=> L-Valine. L-Valine + H2O + NAD+ <=> 3-Methyl-2-oxobutanoic acid + Ammonia + NADH + H+ (R01434, EC 1.4.1.9). Catalysed by leucine dehydrogenase: PZB72_13500.
* (S)-3-Methyl-2-oxopentanoic acid <=> L-Isoleucine. L-Isoleucine + NAD+ + H2O <=> (S)-3-Methyl-2-oxopentanoic acid + Ammonia + NADH + H+ (R02196, EC 1.4.1.9). Catalysed by leucine dehydrogenase: PZB72_13500.
* alpha-D-Glucose <=> D-Fructose (R00878, EC 5.3.1.5). Catalysed by xylose isomerase: xylA (PZB72_17075).
* D-Fructose <=> D-Fructose 6-phosphate. ATP + D-Fructose <=> ADP + D-Fructose 6-phosphate (R00760, EC 2.7.1.4). Catalysed by fructokinase: PZB72_02310.
* D-Fructose 1-phosphate <=> Glycerone phosphate. D-Fructose 1-phosphate <=> Glycerone phosphate + D-Glyceraldehyde (R02568, EC 4.1.2.13). Catalysed by fructose-bisphosphate aldolase, class II: fbaA.
* beta-D-Glucose <=> beta-D-Glucose 6-phosphate. Polyphosphate + beta-D-Glucose <=> Polyphosphate + beta-D-Glucose 6-phosphate (R02187, EC 2.7.1.63). Catalysed by polyphosphate glucokinase: PZB72_19305.
* CMP <=> Cytidine. CMP + H2O <=> Cytidine + Orthophosphate (R00511, EC 3.1.3.5). Catalysed by 5'/3'-nucleotidase: surE.
* CDP <=> CMP. ATP + CMP <=> ADP + CDP (R00512, EC 2.7.4.25). Catalysed by CMP/dCMP kinase: cmk (PZB72_08690).
* dCTP <=> dUTP. dCTP + H2O <=> dUTP + Ammonia (R02325, EC 3.5.4.13). Catalysed by dCTP deaminase: dcd (PZB72_10025), dcd (PZB72_28220).
* dUDP <=> dUMP. ATP + dUMP <=> ADP + dUDP (R02098, EC 2.7.4.9). Catalysed by dTMP kinase: tmk.
* Cadaverine <=> 5-Aminopentanal. Cadaverine + H2O + Oxygen <=> 5-Aminopentanal + Ammonia + Hydrogen peroxide (R06740, EC 1.4.3.21). Catalysed by primary-amine oxidase: PZB72_12810.
* L-Serine <=> 5,10-Methylenetetrahydromethanopterin. L-Serine + 5,6,7,8-Tetrahydromethanopterin <=> 5,10-Methylenetetrahydromethanopterin + Glycine + H2O (R09099, EC 2.1.2.1). Catalysed by glycine hydroxymethyltransferase: glyA.
* Chitobiose <=> N-Acetyl-D-glucosamine. Chitobiose + H2O <=> 2 N-Acetyl-D-glucosamine (R00022, EC 3.2.1.52). Catalysed by hexosaminidase: PZB72_15285.
* Uroporphyrinogen I <=> Coproporphyrinogen I. Uroporphyrinogen I <=> Coproporphyrinogen I + 4 CO2 (R04972, EC 4.1.1.37). Catalysed by uroporphyrinogen decarboxylase: hemE.
* Heme <=> Heme O. Heme + H2O + trans,trans-Farnesyl diphosphate <=> Heme O + Diphosphate (R07411, EC 2.5.1.141). Catalysed by heme o synthase: cyoE (PZB72_03790).
* Hydroxyproline <=> L-1-Pyrroline-3-hydroxy-5-carboxylate. Hydroxyproline + NAD+ <=> L-1-Pyrroline-3-hydroxy-5-carboxylate + NADH + H+ (R03291, EC 1.5.1.2). Catalysed by pyrroline-5-carboxylate reductase: proC.
* Hydroxyproline <=> L-1-Pyrroline-3-hydroxy-5-carboxylate. Hydroxyproline + NADP+ <=> L-1-Pyrroline-3-hydroxy-5-carboxylate + NADPH + H+ (R03293, EC 1.5.1.2). Catalysed by pyrroline-5-carboxylate reductase: proC.
* UMP <=> Uridine. UMP + H2O <=> Uridine + Orthophosphate (R00963, EC 3.1.3.5). Catalysed by 5'/3'-nucleotidase: surE.
* UMP <=> Uracil. UMP + Diphosphate <=> Uracil + 5-Phospho-alpha-D-ribose 1-diphosphate (R00966, EC 2.4.2.9). Catalysed by uracil phosphoribosyltransferase: upp (PZB72_22960).
* Thiamin diphosphate <=> Thiamin monophosphate. Thiamin diphosphate + H2O <=> Thiamin monophosphate + Orthophosphate (R00615, EC 3.6.1.-). Catalysed by ribosome biogenesis GTPase / thiamine phosphate phosphatase: rsgA.
* 2-Polyprenyl-6-methoxy-1,4-benzoquinone <=> 2-Polyprenyl-3-methyl-6-methoxy-1,4-benzoquinone. 2-Polyprenyl-6-methoxy-1,4-benzoquinone + S-Adenosyl-L-methionine <=> 2-Polyprenyl-3-methyl-6-methoxy-1,4-benzoquinone + S-Adenosyl-L-homocysteine (R08774). Catalysed by demethylmenaquinone methyltransferase / 2-methoxy-6-polyprenyl-1,4-benzoquinol methylase: ubiE.
* UDP-N-acetylmuramoyl-L-alanyl-gamma-D-glutamyl-meso-2,6-diaminopimelate <=> UDP-N-acetylmuramoyl-L-alanyl-D-glutamyl-6-carboxy-L-lysyl-D-alanyl-D-alanine. ATP + UDP-N-acetylmuramoyl-L-alanyl-gamma-D-glutamyl-meso-2,6-diaminopimelate + D-Alanyl-D-alanine <=> ADP + Orthophosphate + UDP-N-acetylmuramoyl-L-alanyl-D-glutamyl-6-carboxy-L-lysyl-D-alanyl-D-alanine (R04617, EC 6.3.2.10). Catalysed by UDP-N-acetylmuramoyl-tripeptide--D-alanyl-D-alanine ligase: murF (PZB72_07350).
* UDP-N-acetylmuramoyl-L-alanyl-D-glutamyl-6-carboxy-L-lysyl-D-alanyl-D-alanine <=> Undecaprenyl-diphospho-N-acetylmuramoyl-L-alanyl-D-glutamyl-meso-2,6-diaminopimeloyl-D-alanyl-D-alanine. UDP-N-acetylmuramoyl-L-alanyl-D-glutamyl-6-carboxy-L-lysyl-D-alanyl-D-alanine + di-trans,poly-cis-Undecaprenyl phosphate <=> UMP + Undecaprenyl-diphospho-N-acetylmuramoyl-L-alanyl-D-glutamyl-meso-2,6-diaminopimeloyl-D-alanyl-D-alanine (R05630, EC 2.7.8.13). Catalysed by phospho-N-acetylmuramoyl-pentapeptide-transferase: mraY (PZB72_12415).
* Undecaprenyl-diphospho-N-acetylmuramoyl-L-alanyl-D-glutamyl-meso-2,6-diaminopimeloyl-D-alanyl-D-alanine <=> Undecaprenyl-diphospho-N-acetylmuramoyl-(N-acetylglucosamine)-L-alanyl-D-glutamyl-meso-2,6-diaminopimeloyl-D-alanyl-D-alanine. Undecaprenyl-diphospho-N-acetylmuramoyl-L-alanyl-D-glutamyl-meso-2,6-diaminopimeloyl-D-alanyl-D-alanine + UDP-N-acetyl-alpha-D-glucosamine <=> Undecaprenyl-diphospho-N-acetylmuramoyl-(N-acetylglucosamine)-L-alanyl-D-glutamyl-meso-2,6-diaminopimeloyl-D-alanyl-D-alanine + UDP (R05032, EC 2.4.1.227). Catalysed by UDP-N-acetylglucosamine--N-acetylmuramyl-(pentapeptide) pyrophosphoryl-undecaprenol N-acetylglucosamine transferase: murG (PZB72_12405).
* UDP-glucose <=> alpha,alpha'-Trehalose 6-phosphate. UDP-glucose + alpha-D-Glucose 6-phosphate <=> UDP + alpha,alpha'-Trehalose 6-phosphate (R02737, EC 2.4.1.15). Catalysed by trehalose 6-phosphate synthase/phosphatase: PZB72_07130.
* alpha,alpha'-Trehalose 6-phosphate <=> alpha,alpha-Trehalose. alpha,alpha'-Trehalose 6-phosphate + H2O <=> alpha,alpha-Trehalose + Orthophosphate (R02778, EC 3.1.3.12). Catalysed by trehalose 6-phosphate phosphatase: otsB (PZB72_01680); trehalose 6-phosphate synthase/phosphatase: PZB72_07130.
* L-Arabinose <=> L-Ribulose (R01761, EC 5.3.1.4). Catalysed by L-arabinose isomerase: araA (PZB72_12675).
* O-Succinyl-L-homoserine <=> L-Homocysteine. O-Succinyl-L-homoserine + Hydrogen sulfide <=> L-Homocysteine + Succinate (R01288, EC 2.5.1.-). Catalysed by O-succinylhomoserine sulfhydrylase: PZB72_26560.
* L-Formylkynurenine <=> Formylanthranilate. L-Formylkynurenine + H2O <=> Formylanthranilate + L-Alanine (R03936, EC 3.7.1.3). Catalysed by kynureninase: kynU.
* Anthranilate <=> L-Kynurenine. L-Kynurenine + H2O <=> Anthranilate + L-Alanine (R00987, EC 3.7.1.3). Catalysed by kynureninase: kynU.
* 3-Hydroxyanthranilate <=> Cinnavalininate. 2 3-Hydroxyanthranilate + 4 Oxygen <=> Cinnavalininate + 2 Superoxide + 2 Hydrogen peroxide + 2 H+ (R02670, EC 1.11.1.21). Catalysed by catalase-peroxidase: katG.
* Nicotinate <=> Nicotinamide. Nicotinamide + H2O <=> Nicotinate + Ammonia (R01268, EC 3.5.1.19). Catalysed by nicotinamidase/pyrazinamidase: pncA (PZB72_12615).
* Nicotinate D-ribonucleotide <=> Nicotinate D-ribonucleoside. Nicotinate D-ribonucleotide + H2O <=> Nicotinate D-ribonucleoside + Orthophosphate (R03346, EC 3.1.3.5). Catalysed by 5'/3'-nucleotidase: surE.
* dGDP <=> dGTP. dGTP + Pyruvate <=> dGDP + Phosphoenolpyruvate (R01858, EC 2.7.1.40). Catalysed by pyruvate kinase: pyk.
* dGDP <=> dGMP. ATP + dGMP <=> ADP + dGDP (R02090, EC 2.7.4.8). Catalysed by guanylate kinase: gmk.
* dCDP <=> dCMP. ATP + dCMP <=> ADP + dCDP (R01665, EC 2.7.4.25). Catalysed by CMP/dCMP kinase: cmk.
* 4-Methyl-2-oxopentanoate <=> L-Leucine. L-Leucine + H2O + NAD+ <=> 4-Methyl-2-oxopentanoate + Ammonia + NADH + H+ (R01088, EC 1.4.1.9). Catalysed by leucine dehydrogenase: PZB72_13500.
* GDP-mannose <=> 2-(alpha-D-Mannosyl)-3-phosphoglycerate. GDP-mannose + 3-Phospho-D-glycerate <=> GDP + 2-(alpha-D-Mannosyl)-3-phosphoglycerate (R05768, EC 2.4.1.217). Catalysed by mannosyl-3-phosphoglycerate synthase: mpgS (PZB72_02575).
* L-Alanine <=> D-Alanine (R00401, EC 5.1.1.1). Catalysed by alanine racemase: alr (PZB72_14555), alr (PZB72_19480).
* L-Citrulline <=> L-Arginine. L-Arginine + H2O <=> L-Citrulline + Ammonia (R00552, EC 3.5.3.6). Catalysed by arginine deiminase: PZB72_11285.
* Indole <=> L-Tryptophan. L-Serine + Indole <=> L-Tryptophan + H2O (R00674, EC 4.2.1.20). Catalysed by tryptophan synthase alpha chain: trpA.
* D-Gluconic acid <=> D-Glucono-1,5-lactone. D-Glucono-1,5-lactone + H2O <=> D-Gluconic acid (R01519, EC 3.1.1.17). Catalysed by gluconolactonase: PZB72_17035.
* Thymidine <=> dTMP. ATP + Thymidine <=> ADP + dTMP (R01567, EC 2.7.1.21). Catalysed by thymidine kinase: PZB72_13250.
* Thymidine <=> dTMP. dTMP + H2O <=> Thymidine + Orthophosphate (R01569, EC 3.1.3.5). Catalysed by 5'/3'-nucleotidase: surE.
* 3-Hydroxypimeloyl-CoA <=> 3-Oxopimeloyl-CoA. 3-Hydroxypimeloyl-CoA + NAD+ <=> 3-Oxopimeloyl-CoA + NADH + H+ (R05305, EC 1.1.1.35). Catalysed by 3-hydroxyacyl-CoA dehydrogenase: PZB72_16800.
* Starch <=> Dextrin. Starch <=> Dextrin + Maltose (R02112, EC 3.2.1.1). Catalysed by maltose alpha-D-glucosyltransferase / alpha-amylase: treS (PZB72_00555).
* Maltodextrin <=> Maltose. Maltodextrin + H2O <=> Maltose (R11262, EC 3.2.1.1). Catalysed by maltose alpha-D-glucosyltransferase / alpha-amylase: treS.
* Maltose <=> alpha,alpha-Trehalose (R01557, EC 5.4.99.16). Catalysed by maltose alpha-D-glucosyltransferase / alpha-amylase: treS.
* Maltose <=> D-Glucose. Amylose + n D-Glucose <=> n Maltose (R05196, EC 2.4.1.25). Catalysed by 4-alpha-glucanotransferase: malQ.
* O-Acetyl-L-serine <=> S-Sulfo-L-cysteine. O-Acetyl-L-serine + Thiosulfate <=> S-Sulfo-L-cysteine + Acetate (R03132, EC 2.5.1.144). Catalysed by S-sulfo-L-cysteine synthase (O-acetyl-L-serine-dependent): cysM (PZB72_25365).
* Tyramine <=> 4-Hydroxyphenylacetaldehyde. Tyramine + H2O + Oxygen <=> 4-Hydroxyphenylacetaldehyde + Ammonia + Hydrogen peroxide (R02382, EC 1.4.3.21). Catalysed by primary-amine oxidase: PZB72_12810.
* 1,3-Diaminopropane <=> 3-Aminopropanal. 1,3-Diaminopropane + Oxygen + H2O <=> 3-Aminopropanal + Ammonia + Hydrogen peroxide (R03139, EC 1.4.3.21). Catalysed by primary-amine oxidase: PZB72_12810.
* Formaldehyde <=> Formate. Formaldehyde + NAD+ + H2O <=> Formate + NADH + H+ (R00604, EC 1.2.1.46). Catalysed by glutathione-independent formaldehyde dehydrogenase: fdhA (PZB72_13650).
* Dopamine <=> 3,4-Dihydroxyphenylacetaldehyde. Dopamine + H2O + Oxygen <=> 3,4-Dihydroxyphenylacetaldehyde + Ammonia + Hydrogen peroxide (R04300, EC 1.4.3.21). Catalysed by primary-amine oxidase: PZB72_12810.
* Propanoate <=> Propanoyl-CoA. ATP + Propanoate + CoA <=> AMP + Diphosphate + Propanoyl-CoA (R00925, EC 6.2.1.1). Catalysed by acetyl-CoA synthetase: acs, acsA.
* D-Tagatose 6-phosphate <=> D-Tagatose 1,6-bisphosphate. D-Tagatose 6-phosphate + ATP <=> D-Tagatose 1,6-bisphosphate + ADP (R03236, EC 2.7.1.11). Catalysed by 6-phosphofructokinase 1: pfkA.
* D-Tagatose 6-phosphate <=> D-Tagatose 1,6-bisphosphate. CTP + D-Tagatose 6-phosphate <=> CDP + D-Tagatose 1,6-bisphosphate (R03237, EC 2.7.1.11). Catalysed by 6-phosphofructokinase 1: pfkA.
* D-Tagatose 6-phosphate <=> D-Tagatose 1,6-bisphosphate. UTP + D-Tagatose 6-phosphate <=> UDP + D-Tagatose 1,6-bisphosphate (R03238, EC 2.7.1.11). Catalysed by 6-phosphofructokinase 1: pfkA.
* D-Tagatose 6-phosphate <=> D-Tagatose 1,6-bisphosphate. ITP + D-Tagatose 6-phosphate <=> IDP + D-Tagatose 1,6-bisphosphate (R03239, EC 2.7.1.11). Catalysed by 6-phosphofructokinase 1: pfkA.
* N-Methylputrescine <=> 1-Methylpyrrolinium. N-Methylputrescine + Oxygen + H+ <=> 1-Methylpyrrolinium + Hydrogen peroxide + Ammonia (R04027, EC 1.4.3.21). Catalysed by primary-amine oxidase: PZB72_12810.
* N1-[(S)-3-amino-3-carboxypropyl]agmatine <=> N1-(3-Aminopropyl)agmatine. N1-[(S)-3-amino-3-carboxypropyl]agmatine <=> N1-(3-Aminopropyl)agmatine + CO2 (R13284, EC 4.1.1.127). Catalysed by carboxyaminopropylagmatine decarboxylase: nspC (PZB72_25415).
* L-Glutamate 5-semialdehyde <=> L-Glutamate. L-Glutamate 5-semialdehyde + NAD+ + H2O <=> L-Glutamate + NADH + H+ (R00245, EC 1.2.1.88). Catalysed by 1-pyrroline-5-carboxylate dehydrogenase: pruA.
* 3'-Phosphoadenylyl sulfate <=> Adenylyl sulfate. 3'-Phosphoadenylyl sulfate + H2O <=> Adenylyl sulfate + Orthophosphate (R00508, EC 3.1.3.7). Catalysed by 3'(2'), 5'-bisphosphate nucleotidase: cysQ (PZB72_16415).
* D-Galactose <=> D-Tagatose (R13545, EC 5.3.1.4). Catalysed by L-arabinose isomerase: araA.
* sn-Glycerol 3-phosphate <=> Glycerol. ATP + Glycerol <=> ADP + sn-Glycerol 3-phosphate (R00847, EC 2.7.1.30). Catalysed by glycerol kinase: glpK (PZB72_23805).
* sn-Glycerol 3-phosphate <=> 1-Acyl-sn-glycerol 3-phosphate. Acyl phosphate + sn-Glycerol 3-phosphate <=> 1-Acyl-sn-glycerol 3-phosphate + Orthophosphate (R12241, EC 2.3.1.275). Catalysed by acyl phosphate:glycerol-3-phosphate acyltransferase: plsY (PZB72_15525).
* N-Acetyl-D-glucosamine 6-phosphate <=> N-Acetylmuramic acid 6-phosphate. (R)-Lactate + N-Acetyl-D-glucosamine 6-phosphate <=> N-Acetylmuramic acid 6-phosphate + H2O (R08555, EC 4.2.1.126). Catalysed by N-acetylmuramic acid 6-phosphate etherase: murQ (PZB72_22305).
* Globotriaosylceramide <=> Globoside. H2O + Globoside <=> N-Acetyl-D-galactosamine + Globotriaosylceramide (R05963, EC 3.2.1.52). Catalysed by hexosaminidase: PZB72_15285.
* GM3 <=> GM2. GM2 + H2O <=> GM3 + N-Acetyl-D-galactosamine (R06004, EC 3.2.1.52). Catalysed by hexosaminidase: PZB72_15285.
* Ethanolamine <=> Acetaldehyde. Ethanolamine <=> Acetaldehyde + Ammonia (R00749, EC 4.3.1.7). Catalysed by ethanolamine ammonia-lyase small subunit: eutC (PZB72_28865).
* D-Glucose 6-phosphate <=> D-Fructose 6-phosphate (R00771, EC 5.3.1.9). Catalysed by glucose-6-phosphate isomerase: pgi.
* Lactosylceramide sulfate <=> Gangliotriaosylceramide-II3 sulfate. Gangliotriaosylceramide-II3 sulfate + H2O <=> Lactosylceramide sulfate + N-Acetyl-D-galactosamine (R12963, EC 3.2.1.52). Catalysed by hexosaminidase: PZB72_15285.
* L-Fucono-1,5-lactone <=> L-Fuconate. L-Fucono-1,5-lactone + H2O <=> L-Fuconate (R10689, EC 3.1.1.120). Catalysed by L-fucono-1,5-lactonase: PZB72_26235.
* L-Asparagine <=> L-Aspartate. ATP + L-Aspartate + L-Glutamine + H2O <=> AMP + Diphosphate + L-Asparagine + L-Glutamate (R00578, EC 6.3.5.4). Catalysed by asparagine synthase (glutamine-hydrolysing): asnB (PZB72_07760), asnB (PZB72_10965), asnB (PZB72_13165), asnB (PZB72_28585).
* D-Ribose <=> D-Ribose 5-phosphate. ATP + D-Ribose <=> ADP + D-Ribose 5-phosphate (R01051, EC 2.7.1.15). Catalysed by ribokinase: rbsK (PZB72_04525).
* 2-Oxosuccinamate <=> Oxaloacetate. 2-Oxosuccinamate + H2O <=> Oxaloacetate + Ammonia (R00348, EC 3.5.1.3). Catalysed by omega-amidase: PZB72_15440.
* 2-Dehydro-3-deoxy-D-xylonate <=> 2,5-Dioxopentanoate. 2-Dehydro-3-deoxy-D-xylonate <=> 2,5-Dioxopentanoate + H2O (R09186, EC 4.2.1.141). Catalysed by 2-dehydro-3-deoxy-D-arabinonate dehydratase: PZB72_04800.
* D-Xylose <=> D-Xylulose (R01432, EC 5.3.1.5). Catalysed by xylose isomerase: xylA.
* Deoxycytidine <=> dCMP. dCMP + H2O <=> Deoxycytidine + Orthophosphate (R01664, EC 3.1.3.5). Catalysed by 5'/3'-nucleotidase: surE.
* O-Acetyl-L-homoserine <=> L-Homoserine. Acetyl-CoA + L-Homoserine <=> CoA + O-Acetyl-L-homoserine (R01776, EC 2.3.1.31). Catalysed by homoserine O-acetyltransferase/O-succinyltransferase: metX.
* Nicotinamide-beta-riboside <=> Nicotinamide D-ribonucleotide. Nicotinamide D-ribonucleotide + H2O <=> Nicotinamide-beta-riboside + Orthophosphate (R02323, EC 3.1.3.5). Catalysed by 5'/3'-nucleotidase: surE.
* Nicotinamide D-ribonucleotide <=> NAD+. ATP + Nicotinamide D-ribonucleotide <=> Diphosphate + NAD+ (R00137, EC 2.7.7.18). Catalysed by nicotinate-nucleotide adenylyltransferase: nadD.
* Deoxyuridine <=> dUMP. ATP + Deoxyuridine <=> ADP + dUMP (R02099, EC 2.7.1.21). Catalysed by thymidine kinase: PZB72_13250.
* Deoxyuridine <=> dUMP. dUMP + H2O <=> Deoxyuridine + Orthophosphate (R02102, EC 3.1.3.5). Catalysed by 5'/3'-nucleotidase: surE.
* beta-D-Fructose 6-phosphate <=> alpha-D-Glucose 6-phosphate. alpha-D-Glucose 6-phosphate <=> beta-D-Fructose 6-phosphate (R02740, EC 5.3.1.9). Catalysed by glucose-6-phosphate isomerase: pgi.
* 2-Deoxy-D-ribose 5-phosphate <=> D-Glyceraldehyde 3-phosphate. 2-Deoxy-D-ribose 5-phosphate <=> D-Glyceraldehyde 3-phosphate + Acetaldehyde (R01066, EC 4.1.2.4). Catalysed by deoxyribose-phosphate aldolase: deoC (PZB72_15835).
* 2-Deoxy-D-ribose 5-phosphate <=> Deoxyribose. 2-Deoxy-D-ribose 5-phosphate + ADP <=> Deoxyribose + ATP (R02750, EC 2.7.1.15). Catalysed by ribokinase: rbsK.
* UDP-N-acetylmuramoyl-L-alanyl-gamma-D-glutamyl-L-lysine <=> UDPMurNAc(oyl-L-Ala-D-gamma-Glu-L-Lys-D-Ala-D-Ala). ATP + UDP-N-acetylmuramoyl-L-alanyl-gamma-D-glutamyl-L-lysine + D-Alanyl-D-alanine <=> ADP + Orthophosphate + UDPMurNAc(oyl-L-Ala-D-gamma-Glu-L-Lys-D-Ala-D-Ala) (R04573, EC 6.3.2.10). Catalysed by UDP-N-acetylmuramoyl-tripeptide--D-alanyl-D-alanine ligase: murF.
* UDPMurNAc(oyl-L-Ala-D-gamma-Glu-L-Lys-D-Ala-D-Ala) <=> MurAc(oyl-L-Ala-D-gamma-Glu-L-Lys-D-Ala-D-Ala)-diphospho-undecaprenol. UDPMurNAc(oyl-L-Ala-D-gamma-Glu-L-Lys-D-Ala-D-Ala) + di-trans,poly-cis-Undecaprenyl phosphate <=> UMP + MurAc(oyl-L-Ala-D-gamma-Glu-L-Lys-D-Ala-D-Ala)-diphospho-undecaprenol (R05629, EC 2.7.8.13). Catalysed by phospho-N-acetylmuramoyl-pentapeptide-transferase: mraY.
* MurAc(oyl-L-Ala-D-gamma-Glu-L-Lys-D-Ala-D-Ala)-diphospho-undecaprenol <=> Undecaprenyl-diphospho-N-acetylmuramoyl-(N-acetylglucosamine)-L-alanyl-gamma-D-glutamyl-L-lysyl-D-alanyl-D-alanine. MurAc(oyl-L-Ala-D-gamma-Glu-L-Lys-D-Ala-D-Ala)-diphospho-undecaprenol + UDP-N-acetyl-alpha-D-glucosamine <=> Undecaprenyl-diphospho-N-acetylmuramoyl-(N-acetylglucosamine)-L-alanyl-gamma-D-glutamyl-L-lysyl-D-alanyl-D-alanine + UDP (R05662, EC 2.4.1.227). Catalysed by UDP-N-acetylglucosamine--N-acetylmuramyl-(pentapeptide) pyrophosphoryl-undecaprenol N-acetylglucosamine transferase: murG.
* 3'-AMP <=> Adenosine. 3'-AMP + H2O <=> Adenosine + Orthophosphate (R01562, EC 3.1.3.6). Catalysed by 5'/3'-nucleotidase: surE.
* 3'-UMP <=> Uridine. 3'-UMP + H2O <=> Uridine + Orthophosphate (R01877, EC 3.1.3.6). Catalysed by 5'/3'-nucleotidase: surE.
* Carbamate <=> Carbamoyl phosphate. ATP + Carbamate <=> ADP + Carbamoyl phosphate (R01395, EC 6.3.5.5). Catalysed by carbamoyl-phosphate synthase large subunit: carB; carbamoyl-phosphate synthase small subunit: carA.
* Hydrogen selenide <=> Selenophosphoric acid. ATP + Hydrogen selenide + H2O <=> AMP + Selenophosphoric acid + Orthophosphate (R03595, EC 2.7.9.3). Catalysed by selenide, water dikinase: selD (PZB72_12940).
* Aminoacetone <=> Methylglyoxal. Aminoacetone + H2O + Oxygen <=> Methylglyoxal + Ammonia + Hydrogen peroxide (R02529, EC 1.4.3.21). Catalysed by primary-amine oxidase: PZB72_12810.
* Glutaminyl-tRNA <=> L-Glutamyl-tRNA(Gln). Glutaminyl-tRNA + L-Glutamate + Orthophosphate + ADP <=> L-Glutamyl-tRNA(Gln) + L-Glutamine + ATP + H2O (R03905, EC 6.3.5.7). Catalysed by aspartyl-tRNA(Asn)/glutamyl-tRNA(Gln) amidotransferase subunit A: gatA (PZB72_22385); aspartyl-tRNA(Asn)/glutamyl-tRNA(Gln) amidotransferase subunit B: gatB (PZB72_11140); aspartyl-tRNA(Asn)/glutamyl-tRNA(Gln) amidotransferase subunit C: gatC (PZB72_28740).
* 3'-CMP <=> Cytidine. 3'-CMP + H2O <=> Cytidine + Orthophosphate (R02370, EC 3.1.3.6). Catalysed by 5'/3'-nucleotidase: surE.
* Globoside <=> alpha-D-Galactosyl-(1->4)-beta-D-galactosyl-(1->4)-beta-D-glucosyl-(1<->1)-ceramide. alpha-D-Galactosyl-(1->4)-beta-D-galactosyl-(1->4)-beta-D-glucosyl-(1<->1)-ceramide + N-Acetyl-D-galactosamine <=> Globoside + H2O (R04184, EC 3.2.1.52). Catalysed by hexosaminidase: PZB72_15285.
* N-Acetyl-D-galactosaminyl-(N-acetylneuraminyl)-D-galactosyl-D-glucosylceramide <=> GM3. N-Acetyl-D-galactosaminyl-(N-acetylneuraminyl)-D-galactosyl-D-glucosylceramide + H2O <=> GM3 + N-Acetyl-D-galactosamine (R04586, EC 3.2.1.52). Catalysed by hexosaminidase: PZB72_15285.
* Selenohomocysteine <=> L-Selenomethionine. Selenohomocysteine + 5-Methyltetrahydropteroyltri-L-glutamate <=> L-Selenomethionine + Tetrahydropteroyltri-L-glutamate (R09365, EC 2.1.1.13). Catalysed by 5-methyltetrahydrofolate--homocysteine methyltransferase: metH.
* L-Selenomethionine <=> Selenomethionyl-tRNA(Met). ATP + L-Selenomethionine + tRNA(Met) <=> AMP + Diphosphate + Selenomethionyl-tRNA(Met) (R04773, EC 6.1.1.10). Catalysed by methionyl-tRNA synthetase: metG (PZB72_28280).
* D-Urobilinogen <=> Bilirubin beta-diglucuronide. Bilirubin beta-diglucuronide + 2 H2O + 3 Reduced acceptor <=> D-Urobilinogen + 2 D-Glucuronate + 3 Acceptor (R04979, EC 3.2.1.31). Catalysed by beta-glucuronidase: uidA.
* GA2 <=> Lactosylceramide. GA2 + H2O <=> Lactosylceramide + N-Acetyl-D-galactosamine (R03492, EC 3.2.1.52). Catalysed by hexosaminidase: PZB72_15285.
* Guanosine 3'-phosphate <=> Guanosine. Guanosine 3'-phosphate + H2O <=> Guanosine + Orthophosphate (R02148, EC 3.1.3.6). Catalysed by 5'/3'-nucleotidase: surE.
* Acyl-[acyl-carrier protein] <=> Acyl phosphate. Acyl-[acyl-carrier protein] + Orthophosphate <=> Acyl phosphate + Acyl-carrier protein (R12240, EC 2.3.1.274). Catalysed by phosphate acyltransferase: plsX (PZB72_16735).
* Acyl-[acyl-carrier protein] + Malonyl-[acyl-carrier protein] <=> 3-Oxoacyl-[acyl-carrier protein] + CO2 + Acyl-carrier protein (R02768, EC 2.3.1.179). Catalysed by 3-oxoacyl-[acyl-carrier-protein] synthase II: fabF.

[Other genes on the map]
* PZB72_06805: cbb3-type cytochrome c oxidase N-terminal domain-containing protein [K00406]
* atpB (PZB72_10700): (GenBank) F0F1 ATP synthase subunit A [K02108]
* atpE (PZB72_10705): F-type H+-transporting ATPase subunit c [K02110]
* atpA (PZB72_10720): F-type H+/Na+-transporting ATPase subunit alpha [K02111; EC 7.1.2.2, 7.2.2.1]
* atpD (PZB72_17240): F-type H+/Na+-transporting ATPase subunit beta [K02112; EC 7.1.2.2, 7.2.2.1]
* atpH (PZB72_10715): F-type H+-transporting ATPase subunit delta [K02113]
* atpC (PZB72_17245): F-type H+-transporting ATPase subunit epsilon [K02114]
* atpG (PZB72_10725): F-type H+-transporting ATPase subunit gamma [K02115]
* PZB72_03800: cbb3-type cytochrome c oxidase subunit I [K02274; EC 7.1.1.9]
* coxB (PZB72_03805): cytochrome c oxidase subunit II [K02275; EC 7.1.1.9]
* PZB72_10670: transglycosylase domain-containing protein [K05366; EC 2.4.99.28, 3.4.16.4]
* PZB72_23255: transglycosylase domain-containing protein [K05366; EC 2.4.99.28, 3.4.16.4]
* pbpC (PZB72_11450): penicillin-binding protein 1C [K05367; EC 2.4.99.28]
* mrdA (PZB72_13265): penicillin-binding protein 2 [K05515; EC 3.4.16.4]

[Modules complete in this genome]
* Lysine biosynthesis, DAP aminotransferase pathway, aspartate => lysine (M00527)
* Valine/isoleucine biosynthesis, pyruvate => valine / 2-oxobutanoate => isoleucine (M00019)
* Tryptophan biosynthesis, chorismate => tryptophan (M00023)
* Ornithine biosynthesis, glutamate => ornithine (M00028)
* De novo purine biosynthesis, PRPP + glutamine => IMP (M00048)
* Adenine ribonucleotide biosynthesis, IMP => ADP,ATP (M00049)
* Cytochrome c oxidase, cbb3-type (M00156)
* ADP-LDmanHep biosynthesis, sedoheptulose-7P => ADP-LDmanHep (M00064)
* Citrate cycle, second carbon oxidation, 2-oxoglutarate => oxaloacetate (M00011)
* Glycolysis, core module involving three-carbon compounds (M00002)
* Gluconeogenesis, oxaloacetate => fructose-6P (M00003)
* Glycolysis (Embden-Meyerhof pathway), glucose => pyruvate (M00001)
* Pantothenate biosynthesis, valine/L-aspartate => pantothenate (M00119)
* Pentose phosphate pathway, non-oxidative phase, fructose-6P => ribose-5P (M00007)
* Proline biosynthesis, glutamate => proline (M00015)
* Coenzyme A biosynthesis, pantothenate => CoA (M00120)
* Heme biosynthesis, plants and bacteria, glutamate => heme (M00121)
* Assimilatory sulfate reduction, sulfate => H2S (M00176)
* Cytochrome c oxidase, prokaryotes (M00155)
* UDP-Glc biosynthesis, Glc => UDP-Glc (M00549)
* Betaine biosynthesis, choline => betaine (M00555)
* Glycine cleavage system (M00621)
* Isoleucine biosynthesis, threonine => 2-oxobutanoate => isoleucine (M00570)
* F-type ATPase, prokaryotes and chloroplasts (M00157)
* Phosphate acetyltransferase-acetate kinase pathway, acetyl-CoA => acetate (M00579)
* Leucine biosynthesis, 2-oxoisovalerate => 2-oxoisocaproate (M00432)
* Fatty acid biosynthesis, elongation (M00083)
* Phosphatidylethanolamine (PE) biosynthesis, PA => PS => PE (M00093)
* dTDP-L-Rha biosynthesis, Glc-1P => dTDP-L-Rha (M00793)
* Lipoic acid biosynthesis, plants and bacteria, octanoyl-ACP => dihydrolipoyl-E2/H (M00881)
* Pyrimidine deoxyribonucleotide biosynthesis, UDP => dTTP (M00938)
* Proline metabolism (M00972)
* UDP-GlcA/GalA biosynthesis, UDP-Glc => UDP-GlcA => UDP-GalA (M00999)
* GDP-Man biosynthesis, Fru-6P => GDP-Man (M01000)
